Pathway: Folate transport and metabolism - Bacillus thuringiensis HD-771
KEGG pathway bti04981
Organism: Bacillus thuringiensis HD-771 (Prokaryotes > Bacteria > Bacilli > Bacillus)
Projected from a reference pathway through KEGG orthologs, so not all of it need apply to this organism.
Class: Organismal Systems > Digestive system

## Genes
- BTG_08925: dihydrofolate reductase [K00287; EC 1.5.1.3]
- BTG_27865: methionine synthase [K00548; EC 2.1.1.13]
- thyA (BTG_08930): thymidylate synthase [K00560; EC 2.1.1.45]
- glyA (BTG_21815): serine hydroxymethyltransferase [K00600; EC 2.1.2.1]
- BTG_27805: 5-formyltetrahydrofolate cyclo-ligase [K01934; EC 6.3.3.2]
